One subsystem of 1781.90 (emmamglass/ProbioticsAndWomensHealth), a genome-scale metabolic model of Mycobacterium marinum: 7 reactions and 4 genes.
The model file names no subsystems; reactions are grouped by the subsystem or pathway that their identifiers have in BiGG, VMH, KEGG or MetaCyc, so a group may be only a fragment of its pathway.
The model names genes by KEGG entries, such as sky:D0C37_09630. These are probably homologs, not this organism's own genes.

1. (+)-Epi-Isozizaene,Nadph:Oxygen Oxidoreductase (5S-Hydroxylating), EC 1.14.13.106
   epi-Isozizaene + NADPH + O2 + H+ <=> (5S)-Albaflavenol + H2O + NADP  (cytosol)
   Genes: sky:D0C37_09630

2. (5S)-Albaflavenol,Nadph:Oxygen 5-Oxidoreductase, EC 1.14.13.106
   NADPH + O2 + H+ + (5S)-Albaflavenol <=> Albaflavenone + 2 H2O + NADP  (cytosol)
   Genes: sky:D0C37_09630

3. (5R)-Albaflavenol,Nadph:Oxygen 5-Oxidoreductase, EC 1.14.13.106
   NADPH + O2 + H+ + (5R)-Albaflavenol <=> 2 H2O + NADP + Albaflavenone  (cytosol)
   Genes: sky:D0C37_09630

4. (+)-Epi-Isozizaene,Nadph:Oxygen Oxidoreductase (5R-Hydroxylating), EC 1.14.13.106
   NADPH + O2 + H+ + epi-Isozizaene <=> (5R)-Albaflavenol + H2O + NADP  (cytosol)
   Genes: sky:D0C37_09630

5. (2E,6E)-Farnesyl-Diphosphate Diphosphate-Lyase [(E)-Beta-Farnesene-Forming], EC 4.2.3.47
   Farnesyldiphosphate => beta-Farnesene + PPi + H+  (cytosol)
   Genes: sky:D0C37_09630

6. Pentalenene,Nadph:Oxygen 13-Oxidoreductase, EC 1.14.13.133
   Pentalenene + 2 NADPH + 2 O2 + 2 H+ <=> (1R,3aR,5aS,8aR)-1,7,7-trimethyl-1,2,3,3a,5a,6,7,8-octahydrocyclopenta[c]pentalene-4-carbaldehyde + 3 H2O + 2 NADP  (cytosol)
   Genes: sma:SAVERM_2999 or sci:B446_29700

7. (2E,6E)-farnesyl-diphosphate diphosphate-lyase (cyclizing, avermitilol-forming), EC 4.2.3.96
   H2O + Farnesyldiphosphate => (1aR,3aS,4S,7R,7aS,7bR)-1,1,3a,7-tetramethyldecahydro-1H-cyclopropa[a]naphthalen-4-ol + PPi + H+  (cytosol)
   Genes: strm:M444_02785

Subsystem: Sesquiterpenoid and triterpenoid biosynthesis